A KEGG organism pathway
Organism: Sphingopyxis sp. BSN-002 (Prokaryotes > Bacteria > Alphaproteobacteria > Sphingopyxis)
Projected from a reference pathway through KEGG orthologs, so not all of it need apply to this organism.

Reaction sequence 1
(1) Pimeloyl-[acyl-carrier protein] => 8-Amino-7-oxononanoate. Pimeloyl-[acyl-carrier protein] + L-Alanine <=> 8-Amino-7-oxononanoate + Acyl-carrier protein + CO2 (R10124, EC 2.3.1.47). Catalysed by 8-amino-7-oxononanoate synthase: L7H23_04610, L7H23_07120.
(2) New starting compound: Pimeloyl-CoA => 8-Amino-7-oxononanoate. Pimeloyl-CoA + L-Alanine <=> 8-Amino-7-oxononanoate + CoA + CO2 (R03210, EC 2.3.1.47). Catalysed by 8-amino-7-oxononanoate synthase: L7H23_04610, L7H23_07120.
(3) 8-Amino-7-oxononanoate => 7,8-Diaminononanoate. S-Adenosyl-L-methionine + 8-Amino-7-oxononanoate <=> S-Adenosyl-4-methylthio-2-oxobutanoate + 7,8-Diaminononanoate (R03231, EC 2.6.1.62). Catalysed by adenosylmethionine---8-amino-7-oxononanoate aminotransferase: L7H23_04620.
(4) 7,8-Diaminononanoate => Dethiobiotin. ATP + 7,8-Diaminononanoate + CO2 <=> ADP + Orthophosphate + Dethiobiotin (R03182, EC 6.3.3.3). Catalysed by dethiobiotin synthetase: bioD (L7H23_04615).
(5) Dethiobiotin => Biotin. Dethiobiotin + Sulfur donor + 2 S-Adenosyl-L-methionine + 2 e- + 2 H+ <=> Biotin + 2 L-Methionine + 2 5'-Deoxyadenosine (R01078, EC 2.8.1.6). Catalysed by biotin synthase: bioB (L7H23_02400).

Reaction sequence 2 (genes listed for only part of it)
(1) Malonyl-[acyl-carrier protein] => Malonyl-[acp] methyl ester. Reaction R09543. No gene is listed for this step.
(2) Malonyl-[acp] methyl ester => 3-Ketoglutaryl-[acp] methyl ester. Malonyl-[acp] methyl ester + Malonyl-[acyl-carrier protein] <=> 3-Ketoglutaryl-[acp] methyl ester + CO2 + Acyl-carrier protein (R10115, EC 2.3.1.179). Catalysed by 3-oxoacyl-[acyl-carrier-protein] synthase II: fabF (L7H23_17860).
(3) 3-Ketoglutaryl-[acp] methyl ester => 3-Hydroxyglutaryl-[acp] methyl ester. 3-Ketoglutaryl-[acp] methyl ester + NADPH + H+ <=> 3-Hydroxyglutaryl-[acp] methyl ester + NADP+ (R10116, EC 1.1.1.100). Catalysed by 3-oxoacyl-[acyl-carrier protein] reductase: L7H23_03435, fabG (L7H23_05985), L7H23_09760, L7H23_10975, L7H23_11235, L7H23_13345, L7H23_14005, L7H23_14885, L7H23_16380.
(4) 3-Hydroxyglutaryl-[acp] methyl ester => Enoylglutaryl-[acp] methyl ester. 3-Hydroxyglutaryl-[acp] methyl ester <=> Enoylglutaryl-[acp] methyl ester + H2O (R10117, EC 4.2.1.59). Catalysed by 3-hydroxyacyl-[acyl-carrier-protein] dehydratase: fabZ (L7H23_06290).
(5) Enoylglutaryl-[acp] methyl ester => Glutaryl-[acp] methyl ester. Enoylglutaryl-[acp] methyl ester + NADPH + H+ <=> Glutaryl-[acp] methyl ester + NADP+ (R10118, EC 1.3.1.10). Catalysed by enoyl-[acyl-carrier protein] reductase I: fabI (L7H23_17280).
(6) Glutaryl-[acp] methyl ester => 3-Ketopimeloyl-[acp] methyl ester. Glutaryl-[acp] methyl ester + Malonyl-[acyl-carrier protein] <=> 3-Ketopimeloyl-[acp] methyl ester + CO2 + Acyl-carrier protein (R10119, EC 2.3.1.179). Catalysed by 3-oxoacyl-[acyl-carrier-protein] synthase II: fabF.
(7) 3-Ketopimeloyl-[acp] methyl ester => 3-Hydroxypimeloyl-[acp] methyl ester. 3-Ketopimeloyl-[acp] methyl ester + NADPH + H+ <=> 3-Hydroxypimeloyl-[acp] methyl ester + NADP+ (R10120, EC 1.1.1.100). Catalysed by 3-oxoacyl-[acyl-carrier protein] reductase: L7H23_03435, fabG, L7H23_09760, L7H23_10975, L7H23_11235, L7H23_13345, L7H23_14005, L7H23_14885, L7H23_16380.
(8) 3-Hydroxypimeloyl-[acp] methyl ester => Enoylpimeloyl-[acp] methyl ester. 3-Hydroxypimeloyl-[acp] methyl ester <=> Enoylpimeloyl-[acp] methyl ester + H2O (R10121, EC 4.2.1.59). Catalysed by 3-hydroxyacyl-[acyl-carrier-protein] dehydratase: fabZ.
(9) Enoylpimeloyl-[acp] methyl ester => Pimeloyl-[acyl-carrier protein] methyl ester. Enoylpimeloyl-[acp] methyl ester + NADPH + H+ <=> Pimeloyl-[acyl-carrier protein] methyl ester + NADP+ (R10122, EC 1.3.1.10). Catalysed by enoyl-[acyl-carrier protein] reductase I: fabI.
(10) Pimeloyl-[acyl-carrier protein] methyl ester => Pimeloyl-[acyl-carrier protein]. Reaction R09725. No gene is listed for this step.

Further reactions
8-Amino-7-(carboxyamino)nonanoate => Dethiobiotin. 8-Amino-7-(carboxyamino)nonanoate + ATP <=> Dethiobiotin + ADP + Orthophosphate (R12934, EC 6.3.3.3). Catalysed by dethiobiotin synthetase: bioD.
Biotin => Biotinyl-5'-AMP. ATP + Biotin <=> Diphosphate + Biotinyl-5'-AMP (R01074, EC 6.3.4.15). Catalysed by BirA family transcriptional regulator, biotin operon repressor / biotin---[acetyl-CoA-carboxylase] ligase: L7H23_00955.
Biotinyl-5'-AMP => Holo-[carboxylase]. Biotinyl-5'-AMP + Apo-[carboxylase] <=> AMP + Holo-[carboxylase] (R05145, EC 6.3.4.15). Catalysed by BirA family transcriptional regulator, biotin operon repressor / biotin---[acetyl-CoA-carboxylase] ligase: L7H23_00955.

Name of this pathway: Biotin metabolism - Sphingopyxis sp. BSN-002
KEGG pathway spbs00780
Class: Metabolism > Metabolism of cofactors and vitamins

Modules complete in this genome
Biotin biosynthesis, pimeloyl-ACP/CoA => biotin (M00123)
